# Cardiolipin Biosynthesis CL(i-16:0/17:0/i-21:0/25:0) (SMP0237998)

Organism: Homo sapiens
Category: Metabolite Pathway / Metabolic

## Summary
Cardiolipin (CL) is an important component of the inner mitochondrial membrane where it constitutes about 20% of the total lipid composition. It is essential for the optimal function of numerous enzymes that are involved in mitochondrial energy metabolism (Wikipedia). Cardiolipin biosynthesis occurs mainly in the mitochondria, but there also exists an alternative synthesis route for CDP-diacylglycerol that takes place in the endoplasmic reticulum. This second route may supplement this pathway. All membrane-localized enzymes are coloured dark green in the image. First, dihydroxyacetone phosphate (or glycerone phosphate) from glycolysis is used by the cytosolic enzyme glycerol-3-phosphate dehydrogenase [NAD(+)] to synthesize sn-glycerol 3-phosphate. Second, the mitochondrial outer membrane enzyme glycerol-3-phosphate acyltransferase esterifies an acyl-group to the sn-1 position of sn-glycerol 3-phosphate to form 1-acyl-sn-glycerol 3-phosphate (lysophosphatidic acid or LPA). Third, the enzyme 1-acyl-sn-glycerol-3-phosphate acyltransferase converts LPA into phosphatidic acid (PA or 1,2-diacyl-sn-glycerol 3-phosphate) by esterifying an acyl-group to the sn-2 position of the glycerol backbone. PA is then transferred to the inner mitochondrial membrane to continue cardiolipin synthesis. Fourth, magnesium-dependent phosphatidate cytidylyltransferase catalyzes the conversion of PA into CDP-diacylglycerol. Fifth, CDP-diacylglycerol--glycerol-3-phosphate 3-phosphatidyltransferase synthesizes phosphatidylglycerophosphate (PGP). Sixth, phosphatidylglycerophosphatase and protein-tyrosine phosphatase dephosphorylates PGP to form phosphatidylglycerol (PG). Last, cardiolipin synthase catalyzes the synthesis of cardiolipin by transferring a phosphatidyl group from a second CDP-diacylglycerol to PG. It requires a divalent metal cation cofactor.

## Proteins
Glycerol-3-phosphate dehydrogenase [NAD(+)], cytoplasmic (GPD1, P21695); 1-Acyl-sn-glycerol-3-phosphate acyltransferase epsilon (AGPAT5, Q9NUQ2); Phosphatidate cytidylyltransferase 2 (CDS2, O95674); CDP-diacylglycerol--glycerol-3-phosphate 3-phosphatidyltransferase, mitochondrial (PGS1, Q32NB8); Phosphatidylglycerophosphatase and protein-tyrosine phosphatase 1 (PTPMT1, Q8WUK0); Cardiolipin synthase (CRLS1, Q9UJA2); Glycerol-3-phosphate acyltransferase

## Genes in the diagram
GPAM

## Metabolites
Coenzyme A; Cytidine monophosphate; Cytidine triphosphate; Dihydroxyacetone phosphate; Glycerol 3-phosphate; Heptadecanoyl-CoA; Hydrogen Ion; Isohexadecanoyl-CoA; NAD; NADH; PG(16:0/16:0); Phosphate; Pyrophosphate; Water

## Reactions among these elements
1. Dihydroxyacetone phosphate + NADH => Glycerol 3-phosphate + NAD; enzyme: Glycerol-3-phosphate dehydrogenase [NAD(+)], cytoplasmic (GPD1)

## References
PMID 16678169, PMID 21173190, PMID 22409430, PMID 16460752, PMID 24549054, PMID 7772607, PMID 14702039, PMID 17974005